Cardiolipin Biosynthesis CL(a-13:0/a-17:0/18:2(9Z,11Z)/21:0) (PW431570)

Organism: Mus musculus
Category: Metabolic
Propagated by homology from PW371910

Description
Cardiolipin (CL) is an important component of the inner mitochondrial membrane where it constitutes about 20% of the total lipid composition. It is essential for the optimal function of numerous enzymes that are involved in mitochondrial energy metabolism (Wikipedia). Cardiolipin biosynthesis occurs mainly in the mitochondria, but there also exists an alternative synthesis route for CDP-diacylglycerol that takes place in the endoplasmic reticulum. This second route may supplement this pathway. All membrane-localized enzymes are coloured dark green in the image. First, dihydroxyacetone phosphate (or glycerone phosphate) from glycolysis is used by the cytosolic enzyme glycerol-3-phosphate dehydrogenase [NAD(+)] to synthesize sn-glycerol 3-phosphate. Second, the mitochondrial outer membrane enzyme glycerol-3-phosphate acyltransferase esterifies an acyl-group to the sn-1 position of sn-glycerol 3-phosphate to form 1-acyl-sn-glycerol 3-phosphate (lysophosphatidic acid or LPA). Third, the enzyme 1-acyl-sn-glycerol-3-phosphate acyltransferase converts LPA into phosphatidic acid (PA or 1,2-diacyl-sn-glycerol 3-phosphate) by esterifying an acyl-group to the sn-2 position of the glycerol backbone. PA is then transferred to the inner mitochondrial membrane to continue cardiolipin synthesis. Fourth, magnesium-dependent phosphatidate cytidylyltransferase catalyzes the conversion of PA into CDP-diacylglycerol. Fifth, CDP-diacylglycerol--glycerol-3-phosphate 3-phosphatidyltransferase synthesizes phosphatidylglycerophosphate (PGP). Sixth, phosphatidylglycerophosphatase and protein-tyrosine phosphatase dephosphorylates PGP to form phosphatidylglycerol (PG). Last, cardiolipin synthase catalyzes the synthesis of cardiolipin by transferring a phosphatidyl group from a second CDP-diacylglycerol to PG. It requires a divalent metal cation cofactor.

Proteins
Glycerol-3-phosphate dehydrogenase [NAD(+)], cytoplasmic (Gpd1, P13707); Glycerol-3-phosphate dehydrogenase [NAD(+)], cytoplasmic (Gpd1, Q5DTS5); 1-Acyl-sn-glycerol-3-phosphate acyltransferase epsilon (Agpat5, Q9D1E8); 1-acyl-sn-glycerol-3-phosphate acyltransferase epsilon (Agpat5, Q8CGN6); Phosphatidate cytidylyltransferase 2 (Cds2, Q99L43); Phosphatidate cytidylyltransferase 2 (Cds2, Q6NSU1); CDP-diacylglycerol--glycerol-3-phosphate 3-phosphatidyltransferase, mitochondrial (Pgs1, Q8BHF7); CDP-diacylglycerol--glycerol-3-phosphate 3-phosphatidyltransferase, mitochondrial (Pgs1, Q8R4R7); Phosphatidylglycerophosphatase and protein-tyrosine phosphatase 1 (Ptpmt1, Q66GT5); Phosphatidylglycerophosphatase and protein-tyrosine phosphatase 1 (Ptpmt1, Q9D622); Glycerol-3-phosphate acyltransferase; Cardiolipin synthase

Genes in the diagram
Gpam, Crls1

Metabolites
Anteisoheptadecanoyl-CoA; Anteisotridecanoyl-CoA; CDP-DG(a-13:0/a-17:0); Coenzyme A; Cytidine monophosphate; Cytidine triphosphate; Dihydroxyacetone phosphate; Glycerol 3-phosphate; Hydrogen Ion; LysoPA(a-13:0/0:0); NAD; NADH; PA(a-13:0/a-17:0); PG(16:0/16:0); PGP(a-13:0/a-17:0); Phosphate; Pyrophosphate; Water

Reactions among these elements
1. Dihydroxyacetone phosphate + NADH => Glycerol 3-phosphate + NAD; enzyme: Glycerol-3-phosphate dehydrogenase [NAD(+)], cytoplasmic (Gpd1)
2. Anteisotridecanoyl-CoA + Glycerol 3-phosphate => Coenzyme A + LysoPA(a-13:0/0:0); enzyme: Glycerol-3-phosphate acyltransferase
3. LysoPA(a-13:0/0:0) + Anteisoheptadecanoyl-CoA => PA(a-13:0/a-17:0) + Coenzyme A; enzyme: 1-Acyl-sn-glycerol-3-phosphate acyltransferase epsilon
4. Cytidine triphosphate + PA(a-13:0/a-17:0) => Pyrophosphate + CDP-DG(a-13:0/a-17:0); enzyme: Phosphatidate cytidylyltransferase 2
5. CDP-DG(a-13:0/a-17:0) + Glycerol 3-phosphate => PGP(a-13:0/a-17:0) + Cytidine monophosphate; enzyme: CDP-diacylglycerol--glycerol-3-phosphate 3-phosphatidyltransferase, mitochondrial